One subsystem of Rectum.out.p_ctg.gfa.seq.fa.len.circular.fa.143 (ParkinsonLab/ChickenGIT_modeling), a genome-scale metabolic model of an organism or community that the file does not name: 8 reactions and 1 gene.

1. Acetamide amidohydrolase, EC 3.5.1.4
   H2O + Acetamide => Acetate + NH3  (cytosol)
   Genes: Rectum_out_p_ctg_gfa_seq_fa_len_circular_1246516_1245062
   KEGG R00321; MetaNetX MNXR95815

2. 2-phenylacetamide amidohydrolase, EC 3.5.1.4
   H2O + H+ + 2-Phenylacetamide => NH3 + PACT  (cytosol)
   Genes: Rectum_out_p_ctg_gfa_seq_fa_len_circular_1246516_1245062
   KEGG R02540; MetaNetX MNXR95813

3. Indole-3-acetamide amidohydrolase, EC 3.5.1.4
   H2O + Indole-3-acetamide => NH3 + Indoleacetate  (cytosol)
   Genes: Rectum_out_p_ctg_gfa_seq_fa_len_circular_1246516_1245062
   KEGG R03096; MetaNetX MNXR95814

4. 4-Guanidinobutanamide amidohydrolase, EC 3.5.1.4
   H2O + 4-Guanidinobutanamide => NH3 + 4-Guanidinobutanoate  (cytosol)
   Genes: Rectum_out_p_ctg_gfa_seq_fa_len_circular_1246516_1245062
   KEGG R03180; MetaNetX MNXR95812

5. AMID5, EC 3.5.1.4
   H2O + Acrylamide => NH3 + Acrylate  (cytosol)
   Genes: Rectum_out_p_ctg_gfa_seq_fa_len_circular_1246516_1245062
   KEGG R05551; MetaNetX MNXR95816

6. Acylamide aminohydrolase, EC 3.5.1.4
   H2O + Benzamide => NH3 + Benzoate  (cytosol)
   Genes: Rectum_out_p_ctg_gfa_seq_fa_len_circular_1246516_1245062
   KEGG R05590; MetaNetX MNXR109702

7. Monocarboxylic acid amide amidohydrolase, EC 3.5.1.4
   H2O + Monocarboxylic acid amide => NH3 + Carboxylic acid  (cytosol)
   Genes: Rectum_out_p_ctg_gfa_seq_fa_len_circular_1246516_1245062
   KEGG R03909; MetaNetX MNXR108518

8. Nicotinamidase, EC 3.5.1.4
   H2O + Nicotinamide => NH3 + Niacin  (cytosol)
   Genes: Rectum_out_p_ctg_gfa_seq_fa_len_circular_1246516_1245062

Subsystem: indole-3-acetate biosynthesis III (bacteria)